iCHO3K_cho_generic_unblocked (LewisLabUCSD/iCHO3K): Pyrimidine metabolism
Organism: an organism or community that the file does not name
7 reactions and 10 genes.
The model file names no subsystems; reactions are grouped by the subsystem or pathway that their identifiers have in BiGG, VMH, KEGG or MetaCyc, so a group may be only a fragment of its pathway.

1. cytidylate kinase (CMP),nuclear (CYTK1n), EC 2.7.4.14, 2.7.4.25
   atp c10h12n5o13p3 + cmp c9h12n3o8p <=> adp c10h12n5o10p2 + cdp c9h12n3o11p2  (nucleus)
   Genes: 100758717 or 100752880 or 100760489 or 100767050

2. deoxyuridine kinase (ATP:Deoxyuridine), mitochondrial (DURIK1m), EC 2.7.1.145, 2.7.1.21
   atp c10h12n5o13p3 + deoxyuridine => adp c10h12n5o10p2 + dump c9h11n2o8p + H+  (mitochondrion)
   Genes: 100766785

3. dUTP diphosphatase (DUTPDPm), EC 3.6.1.-, 3.6.1.23, 3.6.1.9
   dutp c9h11n2o14p3 + h2o => dump c9h11n2o8p + H+ + diphosphate  (mitochondrion)
   Genes: 100761578 or 100768122

4. dUTP diphosphatase, nuclear (DUTPDPn), EC 3.6.1.-, 3.6.1.23, 3.6.1.9
   dutp c9h11n2o14p3 + h2o => dump c9h11n2o8p + H+ + diphosphate  (nucleus)
   Genes: 100761578

5. thymidine kinase (ATP:thymidine) (TMDK1m), EC 2.7.1.145, 2.7.1.21
   atp c10h12n5o13p3 + thymidine c10h14n2o5 => adp c10h12n5o10p2 + dtmp c10h13n2o8p + H+  (mitochondrion)
   Genes: 100766785

6. uridine kinase (ITP:Uridine) (URIK3), EC 2.7.1.48
   itp c10h11n4o14p3 + uridine => H+ + idp c10h11n4o11p2 + ump c9h11n2o9p  (cytosol)
   Genes: 100754740 or 100760992

7. dCMP deaminase (DCMPDA), EC 3.5.4.12
   dcmp c9h12n3o7p + h2o + H+ => dump c9h11n2o8p + ammonium  (cytosol)
   Genes: 100751791

Genes: 100758717, 100752880, 100760489, 100767050, 100766785, 100761578, 100768122, 100754740, 100760992, 100751791